Organism: Rattus norvegicus
Category: Metabolite Pathway / Metabolic

Summary:
A triglyceride (TG, triacylglycerol, TAG, or triacylglyceride) is an ester derived from glycerol and three fatty acids. Triglycerides are the main constituents of body fat in humans and other animals, as well as vegetable fat. They are also present in the blood to enable the bidirectional transference of adipose fat and blood glucose from the liver, and are a major component of human skin oils (Wikipedia). De novo biosynthesis of triglycerides is also known as the phosphatidic acid pathway, and it is mainly associated with the liver and adipose tissue. All membrane-localized enzymes are coloured dark green in the image. First, dihydroxyacetone phosphate (or glycerone phosphate) from glycolysis is used by the cytosolic enzyme glycerol-3-phosphate dehydrogenase [NAD(+)] to synthesize sn-glycerol 3-phosphate. Second, the mitochondrial outer membrane enzyme glycerol-3-phosphate acyltransferase esterifies an acyl-group to the sn-1 position of sn-glycerol 3-phosphate to form 1-acyl-sn-glycerol 3-phosphate (lysophosphatidic acid or LPA). The next three steps are localized to the endoplasmic reticulum membrane. The enzyme 1-acyl-sn-glycerol-3-phosphate acyltransferase converts LPA into phosphatidic acid (1,2-diacyl-sn-glycerol 3-phosphate) by esterifying an acyl-group to the sn-2 position of the glycerol backbone. Next, magnesium-dependent phosphatidate phosphatase catalyzes the conversion of phosphatidic acid into diacylglycerol. Last, the enzyme diacylglycerol O-acyltransferase synthesizes triacylglycerol from diacylglycerol and a fatty acyl-CoA.

Steps:
1. NADH + Dihydroxyacetone phosphate + Hydrogen Ion => NAD + Glycerol 3-phosphate; enzyme: Glycerol-3-phosphate dehydrogenase [NAD(+)], cytoplasmic (Gpd1l)
2. Dihomo-gamma-Linolenoyl-CoA + Glycerol 3-phosphate => Coenzyme A + LPA(20:3(8Z,11Z,14Z)/0:0); enzyme: Glycerol-3-phosphate acyltransferase 2, mitochondrial (Gpat2)
3. Transport: LPA(20:3(8Z,11Z,14Z)/0:0) [Mitochondrial Outer Membrane] => LPA(20:3(8Z,11Z,14Z)/0:0) [Endoplasmic Reticulum Membrane]
4. Eicosatetraenoyl-CoA + LPA(20:3(8Z,11Z,14Z)/0:0) => Coenzyme A + PA(20:3(8Z,11Z,14Z)/20:4(8Z,11Z,14Z,17Z)); enzyme: 1-acylglycerol-3-phosphate O-acyltransferase 1
5. Water + PA(20:3(8Z,11Z,14Z)/20:4(8Z,11Z,14Z,17Z)) => DG(20:3(8Z,11Z,14Z)/20:4(8Z,11Z,14Z,17Z)/0:0) + Phosphate; enzyme: Lipin 2
6. DG(20:3(8Z,11Z,14Z)/20:4(8Z,11Z,14Z,17Z)/0:0) + Nervonoyl-CoA => Coenzyme A + TG(20:3(8Z,11Z,14Z)/20:4(8Z,11Z,14Z,17Z)/24:1(15Z)); enzyme: Diacylglycerol O-acyltransferase (Dgat1)

Linked pathways:
Glycolysis via Dihydroxyacetone phosphate

Proteins:
Glycerol-3-phosphate dehydrogenase [NAD(+)] (Gpd1l, D3ZAP9); Glycerol-3-phosphate acyltransferase 2, mitochondrial (Gpat2, D3ZI76); 1-acylglycerol-3-phosphate O-acyltransferase 1; Lipin 2; Diacylglycerol O-acyltransferase 1 (Dgat1, Q9ERM3)

Metabolites:
Coenzyme A; DG(20:3(8Z,11Z,14Z)/20:4(8Z,11Z,14Z,17Z)/0:0); Dihomo-gamma-Linolenoyl-CoA; Dihydroxyacetone phosphate; Eicosatetraenoyl-CoA; Glycerol 3-phosphate; Hydrogen Ion; LPA(20:3(8Z,11Z,14Z)/0:0); NAD; NADH; Nervonoyl-CoA; PA(20:3(8Z,11Z,14Z)/20:4(8Z,11Z,14Z,17Z)); Phosphate; TG(20:3(8Z,11Z,14Z)/20:4(8Z,11Z,14Z,17Z)/24:1(15Z)); Water

References:
PMID 15057822, PMID 22673903

Pathway: De Novo Triacylglycerol Biosynthesis TG(20:3(8Z,11Z,14Z)/20:4(8Z,11Z,14Z,17Z)/24:1(15Z)) (SMP0092005, PW093026)